Organism: Escherichia coli (strain UTI89 / UPEC)
Category: Metabolite Pathway / Metabolic
Propagated by homology from SMP0631102

Summary:
Phospholipids are membrane components in E. coli. The major phospholipids of E. coli are phosphatidylethanolamine, phosphatidylglycerol, and cardiolipin. All phospholipids contain sn-glycerol-3-phosphate esterified with fatty acids at the sn-1 and sn-2 positions. The reaction starts from a glycerone phosphate (dihydroxyacetone phosphate) produced in glycolysis. The glycerone phosphate is transformed into an sn-glycerol 3-phosphate (glycerol 3 phosphate) by NADPH-driven glycerol-3-phosphate dehydrogenase. sn-Glycerol 3-phosphate is transformed to a 1-acyl-sn-glycerol 3-phosphate (lysophosphatidic acid). This can be achieved by an sn-glycerol-3-phosphate acyltransferase that interacts either with a long-chain acyl-CoA or with an acyl-[acp]. The 1-acyl-sn-glycerol 3-phosphate is transformed into a 1,2-diacyl-sn-glycerol 3-phosphate (phosphatidic acid) through a 1-acylglycerol-3-phosphate O-acyltransferase. This compound is then converted into a CPD-diacylglycerol through a CTP phosphatidate cytididyltransferase. CPD-diacylglycerol can be transformed either into an L-1-phosphatidylserine or an L-1-phosphatidylglycerol-phosphate through a phosphatidylserine synthase or a phosphatidylglycerophosphate synthase, respectively. The L-1-phosphatidylserine transforms into L-1-phosphatidylethanolamine through a phosphatidylserine decarboxylase. On the other hand, L-1-phosphatidylglycerol-phosphate gets transformed into an L-1-phosphatidyl-glycerol through a phosphatidylglycerophosphatase. These 2 products combine to produce a cardiolipin and an ethanolamine. The L-1 phosphatidyl-glycerol can also interact with cardiolipin synthase resulting in a glycerol and a cardiolipin.

References:
PMID 16585510

Pathway: Cardiolipin Biosynthesis CL(19:iso/16:0/19:iso/16:0) (SMP0669610)